biotin biosynthesis I in Anaerotruncus colihominis
Subsystem of 169435.0 (lanl/friendlyNets), a genome-scale metabolic model of Anaerotruncus colihominis. It holds 5 reactions and 3 genes.
The model file names no subsystems; reactions are grouped by the subsystem or pathway that their identifiers have in BiGG, VMH, KEGG or MetaCyc, so a group may be only a fragment of its pathway.

1. 3-oxo-glutaryl-[acp] methyl ester synthase (rxn47768_c0)
   Malonyl-acp-methyl-ester + Malonyl-acyl-carrierprotein- <=> CO2 + ACP + 3-Ketoglutaryl-ACP-methyl-ester  (cytosol)
   Genes: fabF [WP_024729484.1]

2. 3-oxo-glutaryl-[acp] methyl ester reductase (rxn21857_c0), EC 1.1.1.100
   3-Ketoglutaryl-ACP-methyl-ester + NADPH + H+ <=> 3-Hydroxyglutaryl-ACP-methyl-ester + NADP  (cytosol)
   Genes: fabG [WP_006873296.1]

3. RXN-11477 (rxn21858_c0), EC 4.2.1.59
   3-Hydroxyglutaryl-ACP-methyl-ester => Enoylglutaryl-ACP-methyl-esters + H2O  (cytosol)
   Genes: fabZ [WP_006873294.1]

4. 3-oxo-pimeloyl-[acp] methyl ester reductase (rxn21861_c0), EC 1.1.1.100
   3-Ketopimeloyl-ACP-methyl-esters + NADPH + H+ <=> NADP + 3-hydroxypimeloyl-ACP-methyl-esters  (cytosol)
   Genes: fabG [WP_006873296.1]

5. RXN-11481 (rxn21862_c0), EC 4.2.1.59
   3-hydroxypimeloyl-ACP-methyl-esters => Enoylpimeloyl-ACP-methyl-esters + H2O  (cytosol)
   Genes: fabZ [WP_006873294.1]

Genes: fabG, fabZ, fabF